Pathway: Novobiocin biosynthesis - Pseudoalteromonas sp. PS1M3
KEGG pathway psps00401
Organism: Pseudoalteromonas sp. PS1M3 (Prokaryotes > Bacteria > other Gammaproteobacteria > Pseudoalteromonas)
Derived from the reference map by orthology, which does not show that the pathway is active here.
Only part of this genome's gene assignments is listed here.
Class: Metabolism > Biosynthesis of other secondary metabolites

## Reactions
- L-Tyrosine <=> 3-(4-Hydroxyphenyl)pyruvate. L-Tyrosine + 2-Oxoglutarate <=> 3-(4-Hydroxyphenyl)pyruvate + L-Glutamate (R00734, EC 2.6.1.1, 2.6.1.9). Catalysed by aspartate aminotransferase: aspC (PS1M3_22190); histidinol-phosphate aminotransferase: hisC (PS1M3_38140).
- Prephenate => 3-(4-Hydroxyphenyl)pyruvate. Prephenate + NAD+ <=> 3-(4-Hydroxyphenyl)pyruvate + CO2 + NADH + H+ (R01728, EC 1.3.1.12). Catalysed by chorismate mutase / prephenate dehydrogenase: tyrA (PS1M3_22260).
